Dioxin degradation in Pantoea sp. (strain At-9b)
Subsystem of Path2Models BMID000000141128, a genome-scale metabolic model of Pantoea sp. (strain At-9b). It holds 5 reactions and 22 genes.
The model assigns no subsystems; reactions are grouped by the KEGG pathway of their KEGG reaction, so a group may be only a fragment of its pathway. Arrows are two-way because the pipeline did not curate directions.

- H(+) + NADH(2-) + acetyl-CoA(4-) ⇌ CoA + acetaldehyde + NAD(+) in the intracellular. acetaldehyde:NAD+ oxidoreductase (CoA-acetylating) (EC 1.2.1.10), encoded by Pat9b_2178 or MetaCyc_GI0L_5667_MONOMER or MetaCyc_GI0L_5736_MONOMER or MetaCyc_GI0L_5737_MONOMER or MetaCyc_GI0L_5411_MONOMER or MetaCyc_GI0L_4146_MONOMER or MetaCyc_GI0L_965_MONOMER or MetaCyc_GI0L_1433_MONOMER or MetaCyc_GI0L_1616_MONOMER or MetaCyc_GI0L_1917_MONOMER or MetaCyc_GI0L_2046_MONOMER or MetaCyc_GI0L_2546_MONOMER or MetaCyc_GI0L_2603_MONOMER. KEGG R00228.
- pyruvate + acetaldehyde ⇌ 4-hydroxy-2-oxopentanoate in the intracellular. 4-hydroxy-2-oxopentanoate pyruvate-lyase (acetaldehyde-forming) (EC 4.1.3.39), encoded by MetaCyc_GI0L_1905_MONOMER. KEGG R00750.
- H2O + 2-Hydroxy-2,4-pentadienoate ⇌ 4-hydroxy-2-oxopentanoate in the intracellular. R02601 (EC 4.2.1.-, 4.2.1.80), encoded by MetaCyc_GI0L_1906_MONOMER. KEGG R02601.
- (3E)-2-oxohex-3-enedioate ⇌ (3E)-2-oxohex-3-enedioate in the intracellular. R03966 (EC 5.3.2.-, 5.3.2.6), encoded by Pat9b_4600 or Pat9b_5189 or Pat9b_5469 or MetaCyc_GI0L_5467_MONOMER or MetaCyc_GI0L_4166_MONOMER or MetaCyc_GI0L_4446_MONOMER or MetaCyc_GI0L_587_MONOMER. KEGG R03966.
- H(+) + (3E)-2-oxohex-3-enedioate ⇌ CO(2) + 2-Hydroxy-2,4-pentadienoate in the intracellular. 4-Oxalocrotonate carboxy-lyase (EC 4.1.1.77), no gene assigned. KEGG R02602.